Pyrimidine synthesis in Escherichia coli 9 1649
Subsystem of AGORA2 Escherichia coli 9 1649, a genome-scale metabolic model of Escherichia coli 9 1649, version 2.01. It holds 23 reactions and 22 genes.

reaction | equation | compartment | EC | gene rule | PMID
CBPS: Carbamoyl-Phosphate Synthase (Glutamine-Hydrolysing) | 2 ATP + L-glutamine + H2O + Bicarbonate => 2 ADP + Carbamoyl phosphate + L-glutamate + 2 H+ + phosphate | cytosol | 6.3.5.5 | 869685.3.892_4.peg or 869685.3.893_1.peg | -
ASPCT: aspartate carbamoyltransferase | L-aspartate + Carbamoyl phosphate => N-Carbamoyl-L-aspartate + H+ + phosphate | cytosol | 2.1.3.2 | 869685.3.582_5.peg | -
DHORTS: Dihydroorotase | (S)-dihydroorotate + H2O <=> N-Carbamoyl-L-aspartate + H+ | cytosol | 3.5.2.3 | 869685.3.2087_6.peg | -
CTPS2: CTP Synthase (Glutamine) | ATP + L-glutamine + H2O + UTP => ADP + CTP + L-glutamate + 2 H+ + phosphate | cytosol | 6.3.4.2 | 869685.3.3855_19.peg | -
DHORD2: dihydoorotic acid dehydrogenase (quinone8) | (S)-dihydroorotate + Ubiquinone-8 => Orotate + Ubiquinol-8 | cytosol | 1.3.5.2 | 869685.3.1902_7.peg or 869685.3.1903_7.peg | -
OROTPT: Orotidine-5-phosphate pyrophosphate phosphoribosyltransferase | Orotate + 5-Phospho-alpha-D-ribose 1-diphosphate => Orotidine 5-phosphate + Diphosphate | cytosol | 2.4.2.10 | 869685.3.4808_13.peg | -
OMPDC: Orotidine-5-Phosphate Decarboxylase | H+ + Orotidine 5-phosphate => CO2 + UMP | cytosol | 4.1.1.23 | 869685.3.2365_14.peg | -
DHORD5: dihydroorotic acid (menaquinone-8) | (S)-dihydroorotate + Menaquinone 8 => Menaquinol 8 + Orotate | cytosol | 1.3.5.2 | 869685.3.1902_7.peg or 869685.3.1903_7.peg | -
URIK1: Uridine Kinase (ATP:Uridine) | ATP + Uridine => ADP + H+ + UMP | cytosol | 2.7.1.213, 2.7.1.48 | EC91649_RS17815 or WP_001295424.1 or (EC91649_RS21200 or WP_001350149.1) | -
URIK10: cytidine kinase (dCTP:Cytidine) | Cytidine + dCTP => CMP + dCDP + H+ | cytosol | 2.7.1.48 | EC91649_RS17815 or (WP_001350149.1 or EC91649_RS21200) | -
URIK11: cytidine kinase (dUTP:Cytidine) | Cytidine + dUTP => CMP + dUDP + H+ | cytosol | 2.7.1.48 | EC91649_RS17815 or (EC91649_RS21200 or WP_001350149.1) | -
URIK12: cytidine kinase (dATP:Cytidine) | Cytidine + dATP => CMP + dADP + H+ | cytosol | 2.7.1.48 | EC91649_RS17815 or (WP_001350149.1 or EC91649_RS21200) | -
URIK13: cytidine kinase (dGTP:Cytidine) | Cytidine + dGTP => CMP + dGDP + H+ | cytosol | 2.7.1.48 | EC91649_RS17815 or (EC91649_RS21200 or WP_001350149.1) | -
URIK14: cytidine kinase (dTTP:Cytidine) | Cytidine + dTTP => CMP + dTDP + H+ | cytosol | 2.7.1.48 | EC91649_RS17815 or (EC91649_RS21200 or WP_001350149.1) | -
URIK2: uridine kinase (GTP:Uridine) | GTP + Uridine => GDP + H+ + UMP | cytosol | 2.7.1.48 | EC91649_RS17815 or WP_001295424.1 or (WP_001350149.1 or EC91649_RS21200) | -
URIK3: uridine kinase (ITP:Uridine) | ITP(3-) + Uridine => H+ + IDP(3-) + UMP | cytosol | 2.7.1.48 | EC91649_RS17815 or WP_001295424.1 or (WP_001350149.1 or EC91649_RS21200) | -
URIK4: uridine kinase (UTP:Uridine) | Uridine + UTP => H+ + UDP + UMP | cytosol | 2.7.1.48 | EC91649_RS17815 or (WP_001350149.1 or EC91649_RS21200) | -
URIK5: uridine kinase (dCTP:Uridine) | dCTP + Uridine => dCDP + H+ + UMP | cytosol | 2.7.1.48 | EC91649_RS17815 or (WP_001350149.1 or EC91649_RS21200) | -
URIK6: uridine kinase (dUTP:Uridine) | dUTP + Uridine => dUDP + H+ + UMP | cytosol | 2.7.1.48 | EC91649_RS17815 or (WP_001350149.1 or EC91649_RS21200) | -
URIK7: uridine kinase (dATP:Uridine) | dATP + Uridine => dADP + H+ + UMP | cytosol | 2.7.1.48 | EC91649_RS17815 or (WP_001350149.1 or EC91649_RS21200) | -
URIK8: uridine kinase (dGTP:Uridine) | dGTP + Uridine => dGDP + H+ + UMP | cytosol | 2.7.1.48 | EC91649_RS17815 or (EC91649_RS21200 or WP_001350149.1) | -
URIK9: uridine kinase (dTTP:Uridine) | dTTP + Uridine => dTDP + H+ + UMP | cytosol | 2.7.1.48 | EC91649_RS17815 or (EC91649_RS21200 or WP_001350149.1) | -
YUMPS: yUMP synthetase | alpha-D-Ribose 5-phosphate + uracil <=> H2O + Pseudouridine 5-phosphate | cytosol | 4.2.1.70 | (EC91649_RS24185 and EC91649_RS19070) or (EC91649_RS13025 and EC91649_RS10255 and EC91649_RS08540 and EC91649_RS18390 and (EC91649_RS20315 or WP_000079112.1) and EC91649_RS11100) | -

Genes: 869685.3.582_5.peg, 869685.3.892_4.peg, 869685.3.893_1.peg, 869685.3.3855_19.peg, 869685.3.1902_7.peg, 869685.3.1903_7.peg, 869685.3.2087_6.peg, 869685.3.2365_14.peg, 869685.3.4808_13.peg, EC91649_RS17815, WP_001295424.1, EC91649_RS21200, WP_001350149.1, EC91649_RS24185, EC91649_RS19070, EC91649_RS13025, EC91649_RS10255, EC91649_RS08540, EC91649_RS18390, EC91649_RS20315, WP_000079112.1, EC91649_RS11100